azospira_genomic (mishakula-group/community_sampling): pyruvate fermentation to ethanol II
Organism: an organism or community that the file does not name
17 reactions and 5 genes.
The model file names no subsystems; reactions are grouped by the subsystem or pathway that their identifiers have in BiGG, VMH, KEGG or MetaCyc, so a group may be only a fragment of its pathway.

reaction | equation | compartment | EC | gene rule | PMID
oryzae_PDHam1hi_oryzae_c: pyruvate:thiamin diphosphate acetaldehydetransferase (decarboxylating) | H+0 [oryzae_c] + Pyruvate0 [oryzae_c] + TPP0 [oryzae_c] + 0.01 oryzae_PDHam1hi_oryzae_c lower bound [fraction_reaction] => CO20 [oryzae_c] + 2-Hydroxyethyl-ThPP0 [oryzae_c] | several | 1.2.4.1 | (oryzae_NC_016616_1_2035088_2036740 or oryzae_NC_016616_1_3796853_3795120) and oryzae_NC_016616_1_3795099_3794611 | -
oryzae_ALCD2ir_oryzae_c: ethanol:NAD+ oxidoreductase | NAD0 [oryzae_c] + Ethanol0 [oryzae_c] + 0.01 oryzae_ALCD2ir_oryzae_c upper bound [fraction_reaction] <=> H+0 [oryzae_c] + NADH0 [oryzae_c] + Acetaldehyde0 [oryzae_c] + 0.01 oryzae_ALCD2ir_oryzae_c lower bound [fraction_reaction] | several | 1.1.1.1 | oryzae_NC_016616_1_2369822_2368815 | -
oryzae_ALCD19_oryzae_c: Glycerol:NAD+ oxidoreductase | NAD0 [oryzae_c] + Glycerol0 [oryzae_c] + 0.01 oryzae_ALCD19_oryzae_c upper bound [fraction_reaction] <=> H+0 [oryzae_c] + NADH0 [oryzae_c] + D-Glyceraldehyde0 [oryzae_c] + 0.01 oryzae_ALCD19_oryzae_c lower bound [fraction_reaction] | several | 1.1.1.1 | oryzae_NC_016616_1_2241610_2242659 or oryzae_NC_016616_1_2369822_2368815 | -
oryzae_RDH1_oryzae_c: retinol:NAD+ oxidoreductase | NAD0 [oryzae_c] + Retinol0 [oryzae_c] + 0.01 oryzae_RDH1_oryzae_c upper bound [fraction_reaction] <=> H+0 [oryzae_c] + NADH0 [oryzae_c] + Retinal0 [oryzae_c] + 0.01 oryzae_RDH1_oryzae_c lower bound [fraction_reaction] | several | 1.1.1.1 | oryzae_NC_016616_1_2369822_2368815 | -
oryzae_ALCD3_oryzae_c: Propane-1,3-diol:NAD+ 1-oxidoreductase | H+0 [oryzae_c] + NADH0 [oryzae_c] + Propanal0 [oryzae_c] + 0.01 oryzae_ALCD3_oryzae_c upper bound [fraction_reaction] <=> NAD0 [oryzae_c] + Optal0 [oryzae_c] + 0.01 oryzae_ALCD3_oryzae_c lower bound [fraction_reaction] | several | 1.1.1.1 | oryzae_NC_016616_1_2369822_2368815 | -
oryzae_ALCD25xi_oryzae_c: Phenylethylalcohol:NAD+ oxidoreductase | NAD0 [oryzae_c] + 2-phenylethanol0 [oryzae_c] + 0.01 oryzae_ALCD25xi_oryzae_c upper bound [fraction_reaction] <=> H+0 [oryzae_c] + NADH0 [oryzae_c] + alpha-Tolualdehyde0 [oryzae_c] + 0.01 oryzae_ALCD25xi_oryzae_c lower bound [fraction_reaction] | several | 1.1.1.1 | oryzae_NC_016616_1_2369822_2368815 | -
oryzae_rxn02996_oryzae_c0_oryzae_c: 4-Hydroxyphenylethanol:NAD+ oxidoreductase | NAD0 [oryzae_c] + Tyrosol0 [oryzae_c] + 0.01 oryzae_rxn02996_oryzae_c0_oryzae_c upper bound [fraction_reaction] <=> H+0 [oryzae_c] + NADH0 [oryzae_c] + 4-Hydroxyphenylacetaldehyde0 [oryzae_c] + 0.01 oryzae_rxn02996_oryzae_c0_oryzae_c lower bound [fraction_reaction] | several | 1.1.1.1 | oryzae_NC_016616_1_2369822_2368815 | -
oryzae_rxn03282_oryzae_c0_oryzae_c: R04805 | NAD0 [oryzae_c] + 5beta-Cholestane-3alpha,7alpha,26-triol0 [oryzae_c] + 0.01 oryzae_rxn03282_oryzae_c0_oryzae_c upper bound [fraction_reaction] <=> H+0 [oryzae_c] + NADH0 [oryzae_c] + 3alpha,7alpha-Dihydroxy-5betaholestan-26-al0 [oryzae_c] + 0.01 oryzae_rxn03282_oryzae_c0_oryzae_c lower bound [fraction_reaction] | several | 1.1.1.1 | oryzae_NC_016616_1_2369822_2368815 | -
oryzae__34DHOXPEGOX_oryzae_c: 3,4-dihydroxyphenylethyleneglycol:NAD+ oxidoreductase | NAD0 [oryzae_c] + 3,4-Dihydroxyphenylethyleneglycol0 [oryzae_c] + 0.01 oryzae__34DHOXPEGOX_oryzae_c upper bound [fraction_reaction] <=> H+0 [oryzae_c] + NADH0 [oryzae_c] + 3,4-Dihydroxymandelaldehyde0 [oryzae_c] + 0.01 oryzae__34DHOXPEGOX_oryzae_c lower bound [fraction_reaction] | several | 1.1.1.1 | oryzae_NC_016616_1_2369822_2368815 | -
oryzae_rxn03955_oryzae_c0_oryzae_c: 3-Methylbutanol:NAD(P) oxidoreductase | NAD0 [oryzae_c] + Isoamyl alcohol0 [oryzae_c] + 0.01 oryzae_rxn03955_oryzae_c0_oryzae_c upper bound [fraction_reaction] <=> H+0 [oryzae_c] + NADH0 [oryzae_c] + 3-Methylbutanal0 [oryzae_c] + 0.01 oryzae_rxn03955_oryzae_c0_oryzae_c lower bound [fraction_reaction] | several | 1.1.1.1 | oryzae_NC_016616_1_2369822_2368815 | -
oryzae_rxn04726_oryzae_c0_oryzae_c: 1-hydroxymethylnaphthalene:NAD+ oxidoreductase | NAD0 [oryzae_c] + 1-Naphthalenemethanol0 [oryzae_c] + 0.01 oryzae_rxn04726_oryzae_c0_oryzae_c upper bound [fraction_reaction] <=> H+0 [oryzae_c] + NADH0 [oryzae_c] + 1-Naphthaldehyde0 [oryzae_c] + 0.01 oryzae_rxn04726_oryzae_c0_oryzae_c lower bound [fraction_reaction] | several | 1.1.1.1 | oryzae_NC_016616_1_2369822_2368815 | -
oryzae_rxn04736_oryzae_c0_oryzae_c: (2-naphthyl)methanol:NAD+ oxidoreductase | NAD0 [oryzae_c] + (2-Naphthyl)methanol0 [oryzae_c] + 0.01 oryzae_rxn04736_oryzae_c0_oryzae_c upper bound [fraction_reaction] <=> H+0 [oryzae_c] + NADH0 [oryzae_c] + 2-Naphthaldehyde0 [oryzae_c] + 0.01 oryzae_rxn04736_oryzae_c0_oryzae_c lower bound [fraction_reaction] | several | 1.1.1.1 | oryzae_NC_016616_1_2369822_2368815 | -
oryzae_rxn11809_oryzae_c0_oryzae_c: alcophosphamide:NAD+ oxidoreductase | H+0 [oryzae_c] + NADH0 [oryzae_c] + Aldophosphamide0 [oryzae_c] + 0.01 oryzae_rxn11809_oryzae_c0_oryzae_c upper bound [fraction_reaction] <=> NAD0 [oryzae_c] + Alcophosphamide0 [oryzae_c] + 0.01 oryzae_rxn11809_oryzae_c0_oryzae_c lower bound [fraction_reaction] | several | 1.1.1.1 | oryzae_NC_016616_1_2369822_2368815 | -
oryzae_rxn11834_oryzae_c0_oryzae_c: 2-phenyl-1,3-propanediol monocarbamate:NAD+ oxidoreductase | NAD0 [oryzae_c] + 2-Phenyl-1,3-propanediol monocarbamate0 [oryzae_c] + 0.01 oryzae_rxn11834_oryzae_c0_oryzae_c upper bound [fraction_reaction] <=> H+0 [oryzae_c] + NADH0 [oryzae_c] + 3-Carbamoyl-2-phenylpropionaldehyde0 [oryzae_c] + 0.01 oryzae_rxn11834_oryzae_c0_oryzae_c lower bound [fraction_reaction] | several | 1.1.1.1 | oryzae_NC_016616_1_2369822_2368815 | -
oryzae_rxn11838_oryzae_c0_oryzae_c: 4-hydroxy-5-phenyltetrahydro-1,3-oxazin-2-one:NAD+ oxidoreductase | NAD0 [oryzae_c] + 4-Hydroxy-5-phenyltetrahydro-1,3-oxazin-2-one0 [oryzae_c] + 0.01 oryzae_rxn11838_oryzae_c0_oryzae_c upper bound [fraction_reaction] <=> H+0 [oryzae_c] + NADH0 [oryzae_c] + 5-Phenyl-1,3-oxazinane-2,4-dione0 [oryzae_c] + 0.01 oryzae_rxn11838_oryzae_c0_oryzae_c lower bound [fraction_reaction] | several | 1.1.1.1 | oryzae_NC_016616_1_2369822_2368815 | -
oryzae_rxn14054_oryzae_c0_oryzae_c: trans-3-Chloro-2-propene-1-ol:NAD+ oxidoreductase | NAD0 [oryzae_c] + trans-3-Chloro-2-propene-1-ol0 [oryzae_c] + 0.01 oryzae_rxn14054_oryzae_c0_oryzae_c upper bound [fraction_reaction] <=> H+0 [oryzae_c] + NADH0 [oryzae_c] + 3-Chloroallyl aldehyde0 [oryzae_c] + 0.01 oryzae_rxn14054_oryzae_c0_oryzae_c lower bound [fraction_reaction] | several | 1.1.1.1 | oryzae_NC_016616_1_2369822_2368815 | -
oryzae_rxn14089_oryzae_c0_oryzae_c: cis-3-chloro-2-propene-1-ol:NAD+ oxidoreductase | NAD0 [oryzae_c] + cis-3-Chloro-2-propene-1-ol0 [oryzae_c] + 0.01 oryzae_rxn14089_oryzae_c0_oryzae_c upper bound [fraction_reaction] <=> H+0 [oryzae_c] + NADH0 [oryzae_c] + cis-3-Chloroallyl aldehyde0 [oryzae_c] + 0.01 oryzae_rxn14089_oryzae_c0_oryzae_c lower bound [fraction_reaction] | several | 1.1.1.1 | oryzae_NC_016616_1_2369822_2368815 | -

Genes: oryzae_NC_016616_1_2035088_2036740, oryzae_NC_016616_1_3796853_3795120, oryzae_NC_016616_1_3795099_3794611, oryzae_NC_016616_1_2369822_2368815, oryzae_NC_016616_1_2241610_2242659